1382924.3 (emmamglass/Bacterial_Pathogens_GENRE_Database): Glycerophospholipid metabolism
Organism: Helicobacter pylori oki422
16 reactions and 10 genes.
The model file names no subsystems; reactions are grouped by the subsystem or pathway that their identifiers have in BiGG, VMH, KEGG or MetaCyc, so a group may be only a fragment of its pathway.
Gene identifiers with a prefix, such as hmr:Hipma_0927, appear to be sequence matches in KEGG and can belong to other species.

1. Phosphatidylcholine phosphatidohydrolase, EC 3.1.4.4
   Lecithin + H2O <-> Choline + H+ + 1,2-diacyl-sn-glycerol 3-phosphate  (cytosol)
   Genes: hmr:Hipma_0927

2. Phosphatidylethanolamine phosphatidohydrolase, EC 3.1.4.4
   Phosphatidylethanolamine + H2O <-> 1,2-diacyl-sn-glycerol 3-phosphate + H+ + Aminoethanol  (cytosol)
   Genes: hmr:Hipma_0927

3. CDPdiacylglycerol phosphatidylhydrolase, EC 3.6.1.26
   H2O + CDP-diacylglycerol <-> CMP + 2 H+ + 1,2-diacyl-sn-glycerol 3-phosphate  (cytosol)
   Genes: hpyf:HPOKI422_02660

4. CTP:phosphatidate cytidyltransferase, EC 2.7.7.41
   CTP + 1,2-diacyl-sn-glycerol 3-phosphate <-> PPi + CDP-diacylglycerol  (cytosol)
   Genes: hpyf:HPOKI422_01370

5. CDPdiacylglycerol:sn-glycerol-3-phosphate 3-phosphatidyltransferase, EC 2.7.8.5
   Glycerol-3-phosphate + CDP-diacylglycerol <-> Phosphatidylglycerophosphate + CMP + H+  (cytosol)
   Genes: heb:U063_1221

6. Phosphatidylglycerophosphate phosphohydrolase, EC 3.1.3.27
   H2O + Phosphatidylglycerophosphate <-> Phosphate + Phosphatidylglycerol  (cytosol)
   Genes: hpyb:HPOKI102_03370

7. cardiolipin synthase, EC 2.7.8.-
   2 Phosphatidylglycerol <-> Glycerol + Cardiolipin  (cytosol)
   Genes: chiz:HQ393_05990

8. Phsophatidyl-L-serine carboxy-lyase, EC 4.1.1.65
   H+ + ps_BS <-> CO2 + Phosphatidylethanolamine  (cytosol)
   Genes: lbj:LBJ_1632 or hpyb:HPOKI102_00475

9. Phosphatidylethanolamine 2-acylhydrolase, EC 3.1.1.4
   H2O + Phosphatidylethanolamine <-> L-2-Lysophosphatidylethanolamine + Carboxylic acid + H+  (cytosol)
   Genes: hpyb:HPOKI102_04520

10. Phosphatidylserine 1-acylhydrolase, EC 3.1.1.32
   H2O + ps_BS <-> 2-Acyl-sn-glycero-3-phosphoserine + Carboxylic acid + H+  (cytosol)
   Genes: hpyb:HPOKI102_04520

11. Phosphatidylethanolamine 1-acylhydrolase, EC 3.1.1.32
   H2O + Phosphatidylethanolamine <-> L-1-Lysophosphatidylethanolamine + Carboxylic acid + H+  (cytosol)
   Genes: hpyb:HPOKI102_04520

12. Phosphatidylcholine 2-acylhydrolase, EC 3.1.1.4
   H2O + Lecithin <-> Fatty acid + H+ + 2-Lysolecithin  (cytosol)
   Genes: hpyb:HPOKI102_04520

13. Phosphatidylcholine 1-acylhydrolase, EC 3.1.1.32
   H2O + Lecithin <-> 3-Lysolecithin + H+ + Fatty acid  (cytosol)
   Genes: hpyb:HPOKI102_04520

14. 1.1.1.8-RXN, EC 1.1.1.94
   NAD + Glycerol-3-phosphate <-> NADH + H+ + Glycerone-phosphate  (cytosol)
   Genes: hpyb:HPOKI102_05030

15. Glycerol-3-Phosphate Dehydrogenase (Nad(P)+)-(Nadp), EC 1.1.1.94
   NADP + Glycerol-3-phosphate <-> NADPH + H+ + Glycerone-phosphate  (cytosol)
   Genes: hpyb:HPOKI102_05030

16. 2,3-bis-(O-phytanyl)-sn-glycerol 1-phosphate:acceptor oxidoreductase, EC 1.3.99.34
   A + (2S)-2,3-bis{[(3R,7R,11R)-3,7,11,15-tetramethylhexadecyl]oxy}propyl phosphate <-> 2,3-Bis-O-(geranylgeranyl)glycerol 1-phosphate + AH2  (cytosol)

Genes: chiz:HQ393_05990, hmr:Hipma_0927, lbj:LBJ_1632, hpyb:HPOKI102_00475, heb:U063_1221, hpyf:HPOKI422_02660, hpyb:HPOKI102_04520, hpyb:HPOKI102_05030, hpyf:HPOKI422_01370, hpyb:HPOKI102_03370